Path2Models BMID000000140381: Benzoxazinoid biosynthesis
Organism: Leptothrix cholodnii (strain ATCC 51168 / LMG 8142 / SP-6)
1 reaction and 3 genes.
The model assigns no subsystems; reactions are grouped by the KEGG pathway of their KEGG reaction, so a group may be only a fragment of its pathway. Arrows are two-way because the pipeline did not curate directions.

1. (1S,2R)-1-C-(indol-3-yl)glycerol 3-phosphate D-glyceraldehyde-3-phosphate-lyase, EC 4.1.2.8, 4.2.1.20
   indole + D-glyceraldehyde 3-phosphate ⇌ (1S,2R)-1-C-(indol-3-yl)glycerol 3-phosphate(2-)  (intracellular)
   Genes: Lcho_1683 or MetaCyc_GHYL_1702_MONOMER or MetaCyc_GHYL_1703_MONOMER
   KEGG R02340

Genes: Lcho_1683, MetaCyc_GHYL_1702_MONOMER, MetaCyc_GHYL_1703_MONOMER